Cardiolipin Biosynthesis CL(18:1(9Z)/22:5(4Z,7Z,10Z,13Z,16Z)/14:0/20:3(11Z,14Z,17Z)) (SMP0215919, PW217612)

Organism: Homo sapiens
Category: Metabolite Pathway / Metabolic

Summary:
Cardiolipin (CL) is an important component of the inner mitochondrial membrane where it constitutes about 20% of the total lipid composition. It is essential for the optimal function of numerous enzymes that are involved in mitochondrial energy metabolism (Wikipedia). Cardiolipin biosynthesis occurs mainly in the mitochondria, but there also exists an alternative synthesis route for CDP-diacylglycerol that takes place in the endoplasmic reticulum. This second route may supplement this pathway. All membrane-localized enzymes are coloured dark green in the image. First, dihydroxyacetone phosphate (or glycerone phosphate) from glycolysis is used by the cytosolic enzyme glycerol-3-phosphate dehydrogenase [NAD(+)] to synthesize sn-glycerol 3-phosphate. Second, the mitochondrial outer membrane enzyme glycerol-3-phosphate acyltransferase esterifies an acyl-group to the sn-1 position of sn-glycerol 3-phosphate to form 1-acyl-sn-glycerol 3-phosphate (lysophosphatidic acid or LPA). Third, the enzyme 1-acyl-sn-glycerol-3-phosphate acyltransferase converts LPA into phosphatidic acid (PA or 1,2-diacyl-sn-glycerol 3-phosphate) by esterifying an acyl-group to the sn-2 position of the glycerol backbone. PA is then transferred to the inner mitochondrial membrane to continue cardiolipin synthesis. Fourth, magnesium-dependent phosphatidate cytidylyltransferase catalyzes the conversion of PA into CDP-diacylglycerol. Fifth, CDP-diacylglycerol--glycerol-3-phosphate 3-phosphatidyltransferase synthesizes phosphatidylglycerophosphate (PGP). Sixth, phosphatidylglycerophosphatase and protein-tyrosine phosphatase dephosphorylates PGP to form phosphatidylglycerol (PG). Last, cardiolipin synthase catalyzes the synthesis of cardiolipin by transferring a phosphatidyl group from a second CDP-diacylglycerol to PG. It requires a divalent metal cation cofactor.

Reactions among these elements:
1. Dihydroxyacetone phosphate + NADH => Glycerol 3-phosphate + NAD; catalysed by Glycerol-3-phosphate dehydrogenase [NAD(+)], cytoplasmic (GPD1)
2. Oleoyl-CoA + Glycerol 3-phosphate => Coenzyme A + LysoPA(18:1(9Z)/0:0); catalysed by Glycerol-3-phosphate acyltransferase (GPAM), glycerol-3-phosphate acyltransferase
3. LysoPA(18:1(9Z)/0:0) + Osbondoyl-CoA => PA(18:1(9Z)/22:5(4Z,7Z,10Z,13Z,16Z)) + Coenzyme A; catalysed by 1-Acyl-sn-glycerol-3-phosphate acyltransferase epsilon (AGPAT5)
4. Cytidine triphosphate + PA(18:1(9Z)/22:5(4Z,7Z,10Z,13Z,16Z)) => Pyrophosphate + CDP-DG(18:1(9Z)/22:5(4Z,7Z,10Z,13Z,16Z)); catalysed by Phosphatidate cytidylyltransferase 2 (CDS2)
5. CDP-DG(18:1(9Z)/22:5(4Z,7Z,10Z,13Z,16Z)) + Glycerol 3-phosphate => PGP(18:1(9Z)/22:5(4Z,7Z,10Z,13Z,16Z)) + Cytidine monophosphate; catalysed by CDP-diacylglycerol--glycerol-3-phosphate 3-phosphatidyltransferase, mitochondrial (PGS1)

Proteins:
Glycerol-3-phosphate dehydrogenase [NAD(+)], cytoplasmic (GPD1, P21695); 1-Acyl-sn-glycerol-3-phosphate acyltransferase epsilon (AGPAT5, Q9NUQ2); Phosphatidate cytidylyltransferase 2 (CDS2, O95674); CDP-diacylglycerol--glycerol-3-phosphate 3-phosphatidyltransferase, mitochondrial (PGS1, Q32NB8); Phosphatidylglycerophosphatase and protein-tyrosine phosphatase 1 (PTPMT1, Q8WUK0); Cardiolipin synthase (CRLS1, Q9UJA2); Glycerol-3-phosphate acyltransferase

Genes in the diagram:
GPAM

Metabolites:
CDP-DG(18:1(9Z)/22:5(4Z,7Z,10Z,13Z,16Z)); Coenzyme A; Cytidine monophosphate; Cytidine triphosphate; Dihydroxyacetone phosphate; Glycerol 3-phosphate; Hydrogen Ion; LysoPA(18:1(9Z)/0:0); NAD; NADH; Oleoyl-CoA; Osbondoyl-CoA; PA(18:1(9Z)/22:5(4Z,7Z,10Z,13Z,16Z)); PG(16:0/16:0); PGP(18:1(9Z)/22:5(4Z,7Z,10Z,13Z,16Z)); Phosphate; Pyrophosphate; Water

References:
PMID 16678169, PMID 21173190, PMID 22409430, PMID 18238778, PMID 16460752, PMID 24549054, PMID 7772607, PMID 14702039, PMID 17974005